# Biosynthesis of secondary metabolites - Nonlabens dokdonensis (part 2 of 2)
KEGG pathway ndo01110
Organism: Nonlabens dokdonensis (Prokaryotes > Bacteria > Bacteroidota > Nonlabens)
Genes are placed on KEGG's reference pathway by orthology. The organism may not use every step.

Further reactions
- Phoenicoxanthin <=> Astaxanthin. Phoenicoxanthin + 2 Reduced ferredoxin + H+ + Oxygen <=> Astaxanthin + 2 Oxidized ferredoxin + H2O (R07572, EC 1.14.15.24). Catalysed by beta-carotene 3-hydroxylase: crtZ.
- L-Arogenate <=> L-Phenylalanine. L-Arogenate <=> L-Phenylalanine + H2O + CO2 (R00691, EC 4.2.1.51). Catalysed by prephenate dehydratase: DDD_1902.
- L-Histidine => Hercynine. L-Histidine + 3 S-Adenosyl-L-methionine + H+ <=> Hercynine + 3 S-Adenosyl-L-homocysteine (R01169, EC 2.1.1.44). Catalysed by L-histidine Nalpha-methyltransferase: DDD_1043.
- trans,trans-Farnesyl diphosphate <=> di-trans,poly-cis-Undecaprenyl diphosphate. trans,trans-Farnesyl diphosphate + 8 Isopentenyl diphosphate <=> di-trans,poly-cis-Undecaprenyl diphosphate + 8 Diphosphate (R06447, EC 2.5.1.31). Catalysed by undecaprenyl diphosphate synthase: uppS (DDD_1625).
- trans,trans-Farnesyl diphosphate <=> all-trans-Octaprenyl diphosphate. trans,trans-Farnesyl diphosphate + 5 Isopentenyl diphosphate <=> all-trans-Octaprenyl diphosphate + 5 Diphosphate (R09248, EC 2.5.1.90). Catalysed by octaprenyl-diphosphate synthase: DDD_1946.
- S-Farnesyl protein <=> Protein C-terminal S-farnesyl-L-cysteine. S-Farnesyl protein + H2O <=> Protein C-terminal S-farnesyl-L-cysteine + Peptide (R09845, EC 3.4.24.84). Catalysed by STE24 endopeptidase: DDD_3208.
- Acyl-carrier protein + Malonyl-CoA <=> Malonyl-[acyl-carrier protein]. Malonyl-CoA + Acyl-carrier protein <=> CoA + Malonyl-[acyl-carrier protein] (R01626, EC 2.3.1.39). Catalysed by [acyl-carrier-protein] S-malonyltransferase: fabD (DDD_1722).
- Acetyl-CoA <=> Malonyl-CoA. ATP + Acetyl-CoA + HCO3- <=> ADP + Orthophosphate + Malonyl-CoA (R00742, EC 6.4.1.2). Catalysed by acetyl-CoA carboxylase, biotin carboxylase subunit: accC (DDD_1224); acetyl-CoA carboxylase carboxyl transferase subunit alpha: DDD_0214; acetyl-CoA carboxylase carboxyl transferase subunit beta: accD (DDD_1845); acetyl-CoA carboxylase biotin carboxyl carrier protein: DDD_1226.
- Acetaldehyde <=> Acetate. Acetaldehyde + NAD+ + H2O <=> Acetate + NADH + H+ (R00710, EC 1.2.1.3). Catalysed by aldehyde dehydrogenase (NAD+): DDD_2916.
- Acetate <=> Acetyl-CoA. ATP + Acetate + CoA <=> AMP + Diphosphate + Acetyl-CoA (R00235, EC 6.2.1.1). Catalysed by acetyl-CoA synthetase: acsA (DDD_0481).
- Propanoyl-CoA + Acetyl-CoA <=> 2-Methylacetoacetyl-CoA. Propanoyl-CoA + Acetyl-CoA <=> CoA + 2-Methylacetoacetyl-CoA (R00927, EC 2.3.1.16). Catalysed by acetyl-CoA acyltransferase: fadA.
- cis-beta-D-Glucosyl-2-hydroxycinnamate <=> cis-2-Hydroxycinnamate. cis-beta-D-Glucosyl-2-hydroxycinnamate + H2O <=> cis-2-Hydroxycinnamate + D-Glucose (R04998, EC 3.2.1.21). Catalysed by beta-glucosidase: DDD_2367.
- Acetaldehyde <=> Acetate. Acetaldehyde + NADP+ + H2O <=> Acetate + NADPH + H+ (R00711, EC 1.2.1.-). Catalysed by aldehyde dehydrogenase: DDD_3172.
- Malonyl-CoA <=> Dodecanoyl-[acyl-carrier protein]. Malonyl-CoA + Acetyl-CoA <=> Dodecanoyl-[acyl-carrier protein] (R11671). Catalysed by 3-oxoacyl-[acyl-carrier protein] reductase: DDD_2056, DDD_2710, fabG (DDD_2885); enoyl-[acyl-carrier protein] reductase I: fabI (DDD_3593); [acyl-carrier-protein] S-malonyltransferase: fabD.
- L-Aspartate <=> Oxaloacetate. L-Aspartate + 2-Oxoglutarate <=> Oxaloacetate + L-Glutamate (R00355, EC 2.6.1.1). Catalysed by aspartate aminotransferase: aspB, aatA.
- Oxaloacetate <=> Phosphoenolpyruvate. ATP + Oxaloacetate <=> ADP + Phosphoenolpyruvate + CO2 (R00341, EC 4.1.1.49). Catalysed by phosphoenolpyruvate carboxykinase (ATP): pckA (DDD_1064).
- Pyruvate <=> Phosphoenolpyruvate. ATP + Pyruvate + H2O <=> AMP + Phosphoenolpyruvate + Orthophosphate (R00199, EC 2.7.9.2). Catalysed by pyruvate, water dikinase: ppsA-1 (DDD_1503).
- Pyruvate <=> Phosphoenolpyruvate. ATP + Pyruvate <=> ADP + Phosphoenolpyruvate (R00200, EC 2.7.1.40). Catalysed by pyruvate kinase: pyk (DDD_1276).
- Pyruvate <=> Acetyl-CoA. Pyruvate + CoA + NAD+ <=> Acetyl-CoA + CO2 + NADH + H+ (R00209, EC 1.2.1.104). Catalysed by pyruvate dehydrogenase E1 component subunit alpha: pdhA (DDD_2015); pyruvate dehydrogenase E1 component subunit beta: pdhB (DDD_1031); dihydrolipoyl dehydrogenase: lpdA2, lpd; pyruvate dehydrogenase E2 component (dihydrolipoyllysine-residue acetyltransferase): DDD_2016.
- Sinapyl alcohol <=> Syringyl lignin (R03919, EC 1.11.1.21). Catalysed by catalase-peroxidase: cpeB (DDD_3032).
- L-Tyrosine <=> 3-(4-Hydroxyphenyl)pyruvate. L-Tyrosine + 2-Oxoglutarate <=> 3-(4-Hydroxyphenyl)pyruvate + L-Glutamate (R00734, EC 2.6.1.1, 2.6.1.9). Catalysed by aspartate aminotransferase: aspB, aatA; histidinol-phosphate aminotransferase: hisC.
- Coniferyl alcohol <=> Guaiacyl lignin (R02596, EC 1.11.1.21). Catalysed by catalase-peroxidase: cpeB.
- 4-Coumaryl alcohol <=> p-Hydroxyphenyl lignin (R04007, EC 1.11.1.21). Catalysed by catalase-peroxidase: cpeB.
- all-trans-Neurosporene <=> beta-Zeacarotene (R04801, EC 5.5.1.19). Catalysed by lycopene beta-cyclase: crtY.
- Dimethylallyl diphosphate <=> tRNA containing 6-isopentenyladenosine. Dimethylallyl diphosphate + tRNA adenine <=> Diphosphate + tRNA containing 6-isopentenyladenosine (R01122, EC 2.5.1.75). Catalysed by tRNA dimethylallyltransferase: miaA (DDD_3585).
- Menaquinol <=> 2,3-Epoxymenaquinone. 2,3-Epoxymenaquinone + Gla protein + H2O <=> Menaquinol + Gla protein precursor + CO2 + Oxygen (R09991, EC 4.1.1.90). Catalysed by vitamin K-dependent gamma-carboxylase: DDD_0997.
- Phylloquinol <=> Vitamin K1 epoxide. Gla protein + Vitamin K1 epoxide + H2O <=> Gla protein precursor + Phylloquinol + CO2 + Oxygen (R05144, EC 4.1.1.90). Catalysed by vitamin K-dependent gamma-carboxylase: DDD_0997.
- L-Valine <=> 3-Methyl-2-oxobutanoic acid. L-Valine + H2O + NAD+ <=> 3-Methyl-2-oxobutanoic acid + Ammonia + NADH + H+ (R01434, EC 1.4.1.9). Catalysed by leucine dehydrogenase: DDD_0408.
- L-Isoleucine <=> (S)-3-Methyl-2-oxopentanoic acid. L-Isoleucine + NAD+ + H2O <=> (S)-3-Methyl-2-oxopentanoic acid + Ammonia + NADH + H+ (R02196, EC 1.4.1.9). Catalysed by leucine dehydrogenase: DDD_0408.
- 2-Oxoglutarate <=> Succinyl-CoA. 2-Oxoglutarate + CoA + NAD+ <=> Succinyl-CoA + CO2 + NADH + H+ (R08549, EC 1.2.1.105). Catalysed by 2-oxoglutarate dehydrogenase E1 component: kgd (DDD_1715); dihydrolipoyl dehydrogenase: lpdA2, lpd; 2-oxoglutarate dehydrogenase E2 component (dihydrolipoamide succinyltransferase): bfmBB (DDD_0453), sucB (DDD_1716), pdhC (DDD_2198).
- Uroporphyrinogen I <=> Coproporphyrinogen I. Uroporphyrinogen I <=> Coproporphyrinogen I + 4 CO2 (R04972, EC 4.1.1.37). Catalysed by uroporphyrinogen decarboxylase: hemE.
- Protoporphyrin <=> Magnesium protoporphyrin. ATP + Protoporphyrin + Magnesium cation + H2O <=> ADP + Orthophosphate + Magnesium protoporphyrin + 2 H+ (R03877, EC 6.6.1.1). Catalysed by magnesium chelatase subunit I: DDD_0258.
- Heme <=> Heme O. Heme + H2O + trans,trans-Farnesyl diphosphate <=> Heme O + Diphosphate (R07411, EC 2.5.1.141). Catalysed by heme o synthase: ctaB (DDD_1602).
- Heme O <=> Heme A. Heme O + H2O + 2 Acceptor <=> Heme A + 2 Reduced acceptor (R07412, EC 1.17.99.9). Catalysed by heme a synthase: ctaA (DDD_2670).
- 3-Phospho-D-glycerate <=> 3-Phospho-D-glyceroyl phosphate. ATP + 3-Phospho-D-glycerate <=> ADP + 3-Phospho-D-glyceroyl phosphate (R01512, EC 2.7.2.3). Catalysed by phosphoglycerate kinase: pgk (DDD_1429).
- 3-Phospho-D-glycerate <=> 3-Phosphonooxypyruvate. 3-Phospho-D-glycerate + NAD+ <=> 3-Phosphonooxypyruvate + NADH + H+ (R01513, EC 1.1.1.95). Catalysed by D-3-phosphoglycerate dehydrogenase / 2-oxoglutarate reductase: DDD_1805, DDD_3372.
- L-Serine <=> Pyruvate. L-Serine <=> Pyruvate + Ammonia (R00220, EC 4.3.1.17). Catalysed by L-serine dehydratase: DDD_2733.
- O-Phospho-L-serine <=> 3-Phosphonooxypyruvate. O-Phospho-L-serine + 2-Oxoglutarate <=> 3-Phosphonooxypyruvate + L-Glutamate (R04173, EC 2.6.1.52). Catalysed by phosphoserine aminotransferase: serC (DDD_3370).
- L-Serine <=> L-Cysteine. L-Serine + Hydrogen sulfide <=> L-Cysteine + H2O (R00891, EC 4.2.1.22). Catalysed by cystathionine beta-synthase: DDD_2061, DDD_3497.
- L-Serine <=> L-Cystathionine. L-Serine + L-Homocysteine <=> L-Cystathionine + H2O (R01290, EC 4.2.1.22). Catalysed by cystathionine beta-synthase: DDD_2061, DDD_3497.
- L-Cystathionine <=> L-Homocysteine. L-Cystathionine + H2O <=> L-Homocysteine + Ammonia + Pyruvate (R01286, EC 4.4.1.13). Catalysed by cysteine-S-conjugate beta-lyase: DDD_0134, metC (DDD_1129).
- L-Homocysteine <=> L-Methionine. 5-Methyltetrahydrofolate + L-Homocysteine <=> Tetrahydrofolate + L-Methionine (R00946, EC 2.1.1.13). Catalysed by 5-methyltetrahydrofolate--homocysteine methyltransferase: DDD_1817, DDD_1818.
- 2-Oxo-5-methylthiopentanoic acid <=> Homomethionine. 2-Oxo-5-methylthiopentanoic acid + L-Amino acid <=> Homomethionine + 2-Oxo acid (R08622, EC 2.6.1.-). Catalysed by branched-chain amino acid aminotransferase: ilvE, DDD_3342.
- 2-Phospho-D-glycerate <=> Phosphoenolpyruvate. 2-Phospho-D-glycerate <=> Phosphoenolpyruvate + H2O (R00658, EC 4.2.1.11). Catalysed by enolase 1/2/3: eno (DDD_0513).
- 2-Phospho-D-glycerate <=> 3-Phospho-D-glycerate (R01518, EC 5.4.2.11, 5.4.2.12). Catalysed by 2,3-bisphosphoglycerate-dependent phosphoglycerate mutase: DDD_3316; 2,3-bisphosphoglycerate-independent phosphoglycerate mutase: DDD_2044.
- Ammonia <=> L-Glutamine. L-Glutamine + H2O <=> L-Glutamate + Ammonia (R00256, EC 6.3.5.5). Catalysed by carbamoyl-phosphate synthase large subunit: carB; carbamoyl-phosphate synthase small subunit: carA.
- L-Proline <=> (S)-1-Pyrroline-5-carboxylate. L-Proline + NAD+ <=> (S)-1-Pyrroline-5-carboxylate + NADH + H+ (R01248, EC 1.5.1.2). Catalysed by pyrroline-5-carboxylate reductase: proC (DDD_2047).
- L-Proline <=> (S)-1-Pyrroline-5-carboxylate. L-Proline + NADP+ <=> (S)-1-Pyrroline-5-carboxylate + NADPH + H+ (R01251, EC 1.5.1.2). Catalysed by pyrroline-5-carboxylate reductase: proC.
- L-Proline <=> (S)-1-Pyrroline-5-carboxylate. L-Proline + Quinone <=> (S)-1-Pyrroline-5-carboxylate + Hydroquinone (R01253, EC 1.5.5.2). Catalysed by proline dehydrogenase: DDD_2869.
- Links D-Glyceraldehyde and D-Glycerate. D-Glyceraldehyde + NAD+ + H2O <=> D-Glycerate + NADH + H+ (R01752, EC 1.2.1.3). Catalysed by aldehyde dehydrogenase (NAD+): DDD_2916.
- CDP-diacylglycerol <=> Phosphatidylserine. CDP-diacylglycerol + L-Serine <=> CMP + Phosphatidylserine (R01800, EC 2.7.8.8). Catalysed by CDP-diacylglycerol---serine O-phosphatidyltransferase: pssA (DDD_0085).
- Phosphatidylserine <=> Phosphatidylethanolamine. Phosphatidylserine <=> Phosphatidylethanolamine + CO2 (R02055, EC 4.1.1.65). Catalysed by phosphatidylserine decarboxylase: DDD_0573.
- Phosphatidate <=> CDP-diacylglycerol. CTP + Phosphatidate <=> Diphosphate + CDP-diacylglycerol (R01799, EC 2.7.7.41). Catalysed by phosphatidate cytidylyltransferase: cdsA (DDD_0572).
- Phosphatidate <=> 1-Acyl-sn-glycerol 3-phosphate. Phosphatidate + CoA <=> 1-Acyl-sn-glycerol 3-phosphate + Acyl-CoA (R02241, EC 2.3.1.51). Catalysed by 1-acyl-sn-glycerol-3-phosphate acyltransferase: DDD_1492, DDD_1637.
- 1,2-Diacyl-sn-glycerol <=> Phosphatidate. ATP + 1,2-Diacyl-sn-glycerol <=> ADP + Phosphatidate (R02240, EC 2.7.1.107). Catalysed by diacylglycerol kinase (ATP): dgkA (DDD_3517).
- ADP <=> ATP. ATP + NDP <=> ADP + Nucleoside triphosphate (R00331, EC 2.7.4.6). Catalysed by nucleoside-diphosphate kinase: ndk (DDD_3275).
- L-Ornithine <=> L-Glutamate 5-semialdehyde. L-Ornithine + 2-Oxoglutarate <=> L-Glutamate 5-semialdehyde + L-Glutamate (R00667, EC 2.6.1.13). Catalysed by ornithine--oxo-acid transaminase: oat (DDD_0371).
- sn-Glycerol 3-phosphate <=> Glycerone phosphate. sn-Glycerol 3-phosphate + NAD+ <=> Glycerone phosphate + NADH + H+ (R00842, EC 1.1.1.94). Catalysed by glycerol-3-phosphate dehydrogenase (NAD(P)+): gpsA (DDD_1149).
- sn-Glycerol 3-phosphate <=> Glycerone phosphate. sn-Glycerol 3-phosphate + NADP+ <=> Glycerone phosphate + NADPH + H+ (R00844, EC 1.1.1.94). Catalysed by glycerol-3-phosphate dehydrogenase (NAD(P)+): gpsA.
- D-Ribulose 5-phosphate <=> D-Xylulose 5-phosphate (R01529, EC 5.1.3.1). Catalysed by ribulose-phosphate 3-epimerase: DDD_1914.
- 2-Polyprenyl-6-methoxy-1,4-benzoquinone <=> 2-Polyprenyl-3-methyl-6-methoxy-1,4-benzoquinone. 2-Polyprenyl-6-methoxy-1,4-benzoquinone + S-Adenosyl-L-methionine <=> 2-Polyprenyl-3-methyl-6-methoxy-1,4-benzoquinone + S-Adenosyl-L-homocysteine (R08774). Catalysed by demethylmenaquinone methyltransferase / 2-methoxy-6-polyprenyl-1,4-benzoquinol methylase: ubiE.
- D-Fructose 6-phosphate <=> D-Fructose 1,6-bisphosphate. ATP + D-Fructose 6-phosphate <=> ADP + D-Fructose 1,6-bisphosphate (R00756, EC 2.7.1.11). Catalysed by 6-phosphofructokinase 1: DDD_3413.
- D-Fructose 1,6-bisphosphate <=> Glycerone phosphate + D-Glyceraldehyde 3-phosphate (R01068, EC 4.1.2.13). Catalysed by fructose-bisphosphate aldolase, class II: fbaA (DDD_1846).
- D-Glyceraldehyde 3-phosphate <=> Glycerone phosphate (R01015, EC 5.3.1.1). Catalysed by triosephosphate isomerase (TIM): tpiA (DDD_0050).
- D-Glyceraldehyde 3-phosphate <=> 3-Phospho-D-glyceroyl phosphate. D-Glyceraldehyde 3-phosphate + Orthophosphate + NAD+ <=> 3-Phospho-D-glyceroyl phosphate + NADH + H+ (R01061, EC 1.2.1.12). Catalysed by glyceraldehyde 3-phosphate dehydrogenase (phosphorylating): DDD_0585, gap (DDD_2575), gapA (DDD_3412).
- D-Glyceraldehyde 3-phosphate + D-Fructose 6-phosphate <=> D-Erythrose 4-phosphate + D-Xylulose 5-phosphate. D-Fructose 6-phosphate + D-Glyceraldehyde 3-phosphate <=> D-Erythrose 4-phosphate + D-Xylulose 5-phosphate (R01067, EC 2.2.1.1). Catalysed by transketolase: DDD_0219, DDD_0220.
- D-Glyceraldehyde 3-phosphate + Sedoheptulose 7-phosphate <=> D-Xylulose 5-phosphate + D-Ribose 5-phosphate. Sedoheptulose 7-phosphate + D-Glyceraldehyde 3-phosphate <=> D-Ribose 5-phosphate + D-Xylulose 5-phosphate (R01641, EC 2.2.1.1). Catalysed by transketolase: DDD_0219, DDD_0220.
- D-Ribose 5-phosphate <=> 5-Phospho-alpha-D-ribose 1-diphosphate. ATP + D-Ribose 5-phosphate <=> AMP + 5-Phospho-alpha-D-ribose 1-diphosphate (R01049, EC 2.7.6.1). Catalysed by ribose-phosphate pyrophosphokinase: DDD_0648, prs (DDD_1001).
- D-Ribose 5-phosphate <=> D-Ribulose 5-phosphate (R01056, EC 5.3.1.6). Catalysed by ribose 5-phosphate isomerase B: rpiB (DDD_1406).
- D-Glyceraldehyde 3-phosphate + Sedoheptulose 7-phosphate <=> D-Erythrose 4-phosphate + D-Fructose 6-phosphate. Sedoheptulose 7-phosphate + D-Glyceraldehyde 3-phosphate <=> D-Erythrose 4-phosphate + D-Fructose 6-phosphate (R08575, EC 2.2.1.2). Catalysed by transaldolase: tal (DDD_2782).
- D-Fructose 6-phosphate <=> D-Fructose 1,6-bisphosphate. D-Fructose 1,6-bisphosphate + H2O <=> D-Fructose 6-phosphate + Orthophosphate (R00762, EC 3.1.3.11). Catalysed by fructose-1,6-bisphosphatase I: fbp (DDD_1798).
- 2-Oxoadipate <=> Glutaryl-CoA. 2-Oxoadipate + CoA + NAD+ <=> Glutaryl-CoA + CO2 + NADH + H+ (R01933, EC 1.2.1.-). Catalysed by dihydrolipoyl dehydrogenase: lpdA2, lpd; 2-oxoglutarate dehydrogenase E2 component (dihydrolipoamide succinyltransferase): bfmBB, sucB, pdhC.
- Glutaryl-CoA <=> Crotonoyl-CoA. Glutaryl-CoA + Electron-transferring flavoprotein <=> Crotonoyl-CoA + Reduced electron-transferring flavoprotein + CO2 (R02488, EC 1.3.8.6). Catalysed by glutaryl-CoA dehydrogenase: DDD_0893.
- Deacetylcephalosporin C <=> Cephalosporin C. Cephalosporin C + H2O <=> Deacetylcephalosporin C + Acetate (R03062, EC 3.1.1.41). Catalysed by cephalosporin-C deacetylase: DDD_0348.
- Indole <=> L-Tryptophan. L-Serine + Indole <=> L-Tryptophan + H2O (R00674, EC 4.2.1.20). Catalysed by tryptophan synthase alpha chain: trpA; tryptophan synthase beta chain: trpB.
- L-Arginine <=> Agmatine. L-Arginine <=> Agmatine + CO2 (R00566, EC 4.1.1.19). Catalysed by arginine decarboxylase: speA (DDD_1959).
- Agmatine <=> Putrescine. Agmatine + H2O <=> Putrescine + Urea (R01157, EC 3.5.3.11). Catalysed by agmatinase: speB (DDD_1958).
- N1-(3-Aminopropyl)agmatine <=> Spermidine. N1-(3-Aminopropyl)agmatine + H2O <=> Spermidine + Urea (R10347, EC 3.5.3.24). Catalysed by N1-aminopropylagmatine ureohydrolase: speB.
- Prephenate <=> 3-(4-Hydroxyphenyl)pyruvate. Prephenate + NAD+ <=> 3-(4-Hydroxyphenyl)pyruvate + CO2 + NADH + H+ (R01728, EC 1.3.1.12). Catalysed by prephenate dehydrogenase: DDD_1904.
- Isocitrate <=> Oxalosuccinate. Isocitrate + NADP+ <=> Oxalosuccinate + NADPH + H+ (R01899, EC 1.1.1.42). Catalysed by isocitrate dehydrogenase: DDD_0127, leuB-2 (DDD_3486).
- Oxalosuccinate <=> 2-Oxoglutarate. Oxalosuccinate <=> 2-Oxoglutarate + CO2 (R00268, EC 1.1.1.42). Catalysed by isocitrate dehydrogenase: DDD_0127, leuB-2.
- (S)-Malate <=> Fumarate. (S)-Malate <=> Fumarate + H2O (R01082, EC 4.2.1.2). Catalysed by fumarate hydratase, class II: fumC (DDD_3398).
- D-Glucose 1-phosphate <=> alpha-D-Glucose 6-phosphate (R00959, EC 5.4.2.2). Catalysed by phosphoglucomutase: DDD_3247.
- alpha-D-Glucose 6-phosphate <=> beta-D-Glucose 6-phosphate (R02739, EC 5.3.1.9). Catalysed by glucose-6-phosphate isomerase: pgi (DDD_0910).
- alpha-D-Glucose 6-phosphate <=> beta-D-Fructose 6-phosphate (R02740, EC 5.3.1.9). Catalysed by glucose-6-phosphate isomerase: pgi.
- alpha-D-Glucose 6-phosphate <=> D-Fructose 6-phosphate (R13199, EC 5.3.1.9). Catalysed by glucose-6-phosphate isomerase: pgi.
- D-Glucose 1-phosphate <=> D-Glucose 6-phosphate (R08639, EC 5.4.2.2). Catalysed by phosphoglucomutase: DDD_3247.
- D-Glucose <=> D-Glucono-1,5-lactone. D-Glucose + Quinone <=> D-Glucono-1,5-lactone + Hydroquinone (R00305, EC 1.1.5.9). Catalysed by glucose dehydrogenase: DDD_3127.
- D-Glucose 6-phosphate <=> D-Fructose 6-phosphate (R00771, EC 5.3.1.9). Catalysed by glucose-6-phosphate isomerase: pgi.
- Starch <=> Maltose + Dextrin. Starch <=> Dextrin + Maltose (R02112, EC 3.2.1.1, 3.2.1.133). Catalysed by alpha-amylase: DDD_2505; cyclomaltodextrinase / maltogenic alpha-amylase / neopullulanase: DDD_0978.
- Maltodextrin <=> Maltose. Maltodextrin + H2O <=> Maltose (R11262, EC 3.2.1.1, 3.2.1.133). Catalysed by alpha-amylase: DDD_2505; cyclomaltodextrinase / maltogenic alpha-amylase / neopullulanase: DDD_0978.
- Succinate <=> Succinyl-CoA. ATP + Succinate + CoA <=> ADP + Orthophosphate + Succinyl-CoA (R00405, EC 6.2.1.5). Catalysed by succinyl-CoA synthetase alpha subunit: sucD (DDD_2884); succinyl-CoA synthetase beta subunit: sucC (DDD_2866).
- Succinate <=> Fumarate. Quinone + Succinate <=> Hydroquinone + Fumarate (R02164, EC 1.3.5.1). Catalysed by succinate dehydrogenase flavoprotein subunit: sdhA (DDD_1537); succinate dehydrogenase iron-sulfur subunit: sdhB (DDD_1538); succinate dehydrogenase cytochrome b subunit: sdhC (DDD_1536).
- L-Threonine <=> Glycine. L-Threonine <=> Glycine + Acetaldehyde (R00751, EC 4.1.2.48). Catalysed by threonine aldolase: DDD_3004.
- Links Echinenone and 3'-Hydroxyechinenone. Echinenone + 2 Reduced ferredoxin + H+ + Oxygen <=> 3'-Hydroxyechinenone + 2 Oxidized ferredoxin + H2O (R07561, EC 1.14.15.24). Catalysed by beta-carotene 3-hydroxylase: crtZ.
- Links 3'-Hydroxyechinenone and Adonixanthin. 3'-Hydroxyechinenone + 2 Reduced ferredoxin + H+ + Oxygen <=> Adonixanthin + 2 Oxidized ferredoxin + H2O (R07569, EC 1.14.15.24). Catalysed by beta-carotene 3-hydroxylase: crtZ.
- Echinenone <=> 3-Hydroxyechinenone. Echinenone + 2 Reduced ferredoxin + H+ + Oxygen <=> 3-Hydroxyechinenone + 2 Oxidized ferredoxin + H2O (R07562, EC 1.14.15.24). Catalysed by beta-carotene 3-hydroxylase: crtZ.
- 3-Hydroxyechinenone <=> Adonixanthin. 3-Hydroxyechinenone + 2 Reduced ferredoxin + H+ + Oxygen <=> Adonixanthin + 2 Oxidized ferredoxin + H2O (R07570, EC 1.14.15.24). Catalysed by beta-carotene 3-hydroxylase: crtZ.
- Penicillin <=> 6-Aminopenicillanate. Penicillin + H2O <=> Carboxylate + 6-Aminopenicillanate (R02170, EC 3.5.1.11). Catalysed by penicillin G amidase: DDD_0148.
- Penicillin <=> Penicilloic acid. Penicillin + H2O <=> Penicilloic acid (R06363, EC 3.5.2.6). Catalysed by beta-lactamase class A: DDD_1506.
- Fe-coproporphyrin III <=> Coproporphyrin III. Fe-coproporphyrin III + 2 H+ <=> Coproporphyrin III + Fe2+ (R11329, EC 4.99.1.9). Catalysed by protoporphyrin/coproporphyrin ferrochelatase: hemH.
- Aminofructose 6-phosphate <=> Iminoerythrose 4-phosphate. Aminofructose 6-phosphate + D-Ribose 5-phosphate <=> Iminoerythrose 4-phosphate + Sedoheptulose 7-phosphate (R06590, EC 2.2.1.1). Catalysed by transketolase: DDD_0219, DDD_0220.
- 4,4'-Diaponeurosporene <=> 4,4'-Diaponeurosporenic acid. 4,4'-Diaponeurosporene + 3 Reduced acceptor + 3 Oxygen <=> 4,4'-Diaponeurosporenic acid + 3 Acceptor + 4 H2O (R07654). Catalysed by diapolycopene oxygenase: DDD_2394.
- 4,4'-Diapolycopene <=> 4,4'-Diapolycopenedial. 4,4'-Diapolycopene + 4 Reduced acceptor + 4 Oxygen <=> 4,4'-Diapolycopenedial + 4 Acceptor + 6 H2O (R09671, EC 1.14.99.44). Catalysed by diapolycopene oxygenase: DDD_2394.
- AMP <=> ADP. ATP + AMP <=> 2 ADP (R00127, EC 2.7.4.3). Catalysed by adenylate kinase: adk (DDD_2021).
- IMP <=> 1-(5'-Phosphoribosyl)-5-formamido-4-imidazolecarboxamide. IMP + H2O <=> 1-(5'-Phosphoribosyl)-5-formamido-4-imidazolecarboxamide (R01127, EC 3.5.4.10). Catalysed by phosphoribosylaminoimidazolecarboxamide formyltransferase / IMP cyclohydrolase: purH (DDD_1984).
- IMP <=> Xanthosine 5'-phosphate. IMP + NAD+ + H2O <=> Xanthosine 5'-phosphate + NADH + H+ (R01130, EC 1.1.1.205). Catalysed by IMP dehydrogenase: guaB (DDD_2245).
- Xanthosine 5'-phosphate <=> Xanthosine. Xanthosine 5'-phosphate + H2O <=> Xanthosine + Orthophosphate (R02719, EC 3.1.3.5). Catalysed by 5'-nucleotidase: DDD_3603; 5'/3'-nucleotidase: surE (DDD_2032).
- Xanthosine <=> Xanthine. Xanthosine + Orthophosphate <=> Xanthine + alpha-D-Ribose 1-phosphate (R02297, EC 2.4.2.1). Catalysed by purine-nucleoside phosphorylase: punA (DDD_1897).
- L-Asparagine <=> L-Aspartate. L-Asparagine + H2O <=> L-Aspartate + Ammonia (R00485, EC 3.5.1.1). Catalysed by L-asparaginase: DDD_1928; L-asparaginase / beta-aspartyl-peptidase: DDD_1523, ybiK (DDD_3458).
- Sulfate <=> Adenylyl sulfate. ATP + Sulfate <=> Diphosphate + Adenylyl sulfate (R00529, EC 2.7.7.4). Catalysed by sulfate adenylyltransferase subunit 1: DDD_2265; sulfate adenylyltransferase subunit 2: cysD (DDD_2264).
- L-Asparagine <=> L-Aspartate. ATP + L-Aspartate + L-Glutamine + H2O <=> AMP + Diphosphate + L-Asparagine + L-Glutamate (R00578, EC 6.3.5.4). Catalysed by asparagine synthase (glutamine-hydrolysing): asnB (DDD_0592).
- Ethanol <=> Acetaldehyde. Ethanol + NADP+ <=> Acetaldehyde + NADPH + H+ (R00746, EC 1.1.1.2). Catalysed by alcohol dehydrogenase (NADP+): DDD_2147; alcohol dehydrogenase (NADP+): DDD_3221.
- Ethanol <=> Acetaldehyde. Ethanol + NAD+ <=> Acetaldehyde + NADH + H+ (R00754, EC 1.1.1.1). Catalysed by alcohol dehydrogenase, propanol-preferring: DDD_3297.
- 5-Phosphoribosylamine <=> 5-Phospho-alpha-D-ribose 1-diphosphate. 5-Phosphoribosylamine + Diphosphate + L-Glutamate <=> L-Glutamine + 5-Phospho-alpha-D-ribose 1-diphosphate + H2O (R01072, EC 2.4.2.14). Catalysed by amidophosphoribosyltransferase: DDD_1104.
- L-Leucine <=> 4-Methyl-2-oxopentanoate. L-Leucine + H2O + NAD+ <=> 4-Methyl-2-oxopentanoate + Ammonia + NADH + H+ (R01088, EC 1.4.1.9). Catalysed by leucine dehydrogenase: DDD_0408.
- L-Leucine <=> 4-Methyl-2-oxopentanoate. L-Leucine + 2-Oxoglutarate <=> 4-Methyl-2-oxopentanoate + L-Glutamate (R01090, EC 2.6.1.42). Catalysed by branched-chain amino acid aminotransferase: ilvE, DDD_3342.
- Butanoyl-CoA <=> Crotonoyl-CoA. Butanoyl-CoA + FAD <=> FADH2 + Crotonoyl-CoA (R01175, EC 1.3.3.6). Catalysed by acyl-CoA oxidase: DDD_0071.
- N-Acetylornithine <=> N-Acetyl-L-glutamate 5-semialdehyde. N-Acetylornithine + 2-Oxoglutarate <=> N-Acetyl-L-glutamate 5-semialdehyde + L-Glutamate (R02283, EC 2.6.1.11). Catalysed by acetylornithine/N-succinyldiaminopimelate aminotransferase: argD (DDD_3526).
- Prunasin <=> Mandelonitrile. Prunasin + H2O <=> Mandelonitrile + D-Glucose (R02558, EC 3.2.1.21). Catalysed by beta-glucosidase: DDD_2367.
- Prunasin <=> Amygdalin. Prunasin + D-Glucose <=> Amygdalin + H2O (R02985, EC 3.2.1.21). Catalysed by beta-glucosidase: DDD_2367.
- (S)-3-Hydroxybutanoyl-CoA <=> Crotonoyl-CoA. (S)-3-Hydroxybutanoyl-CoA <=> Crotonoyl-CoA + H2O (R03026, EC 4.2.1.150). Catalysed by short-chain-enoyl-CoA hydratase: crt (DDD_1669).
- 5-Phosphoribosylamine <=> 5'-Phosphoribosylglycinamide. ATP + 5-Phosphoribosylamine + Glycine <=> ADP + Orthophosphate + 5'-Phosphoribosylglycinamide (R04144, EC 6.3.4.13). Catalysed by phosphoribosylamine---glycine ligase: purD (DDD_1372).
- 5'-Phosphoribosylglycinamide <=> 5'-Phosphoribosyl-N-formylglycinamide. 10-Formyltetrahydrofolate + 5'-Phosphoribosylglycinamide <=> Tetrahydrofolate + 5'-Phosphoribosyl-N-formylglycinamide (R04325, EC 2.1.2.2). Catalysed by phosphoribosylglycinamide formyltransferase 1: purN (DDD_1271).
- 5'-Phosphoribosyl-N-formylglycinamide <=> 2-(Formamido)-N1-(5'-phosphoribosyl)acetamidine. ATP + 5'-Phosphoribosyl-N-formylglycinamide + L-Glutamine + H2O <=> ADP + Orthophosphate + 2-(Formamido)-N1-(5'-phosphoribosyl)acetamidine + L-Glutamate (R04463, EC 6.3.5.3). Catalysed by phosphoribosylformylglycinamidine synthase: DDD_3300.
- 2-(Formamido)-N1-(5'-phosphoribosyl)acetamidine <=> Aminoimidazole ribotide. ATP + 2-(Formamido)-N1-(5'-phosphoribosyl)acetamidine <=> ADP + Orthophosphate + Aminoimidazole ribotide (R04208, EC 6.3.3.1). Catalysed by phosphoribosylformylglycinamidine cyclo-ligase: DDD_2767.
- Aminoimidazole ribotide <=> 5-Carboxyamino-1-(5-phospho-D-ribosyl)imidazole. ATP + Aminoimidazole ribotide + HCO3- <=> ADP + Orthophosphate + 5-Carboxyamino-1-(5-phospho-D-ribosyl)imidazole (R07404, EC 6.3.4.18). Catalysed by 5-(carboxyamino)imidazole ribonucleotide synthase: DDD_2020.
- 5-Carboxyamino-1-(5-phospho-D-ribosyl)imidazole <=> 1-(5-Phospho-D-ribosyl)-5-amino-4-imidazolecarboxylate (R07405, EC 5.4.99.18). Catalysed by 5-(carboxyamino)imidazole ribonucleotide mutase: purE (DDD_2478).
- 1-(5-Phospho-D-ribosyl)-5-amino-4-imidazolecarboxylate <=> 1-(5'-Phosphoribosyl)-5-amino-4-(N-succinocarboxamide)-imidazole. ATP + 1-(5-Phospho-D-ribosyl)-5-amino-4-imidazolecarboxylate + L-Aspartate <=> ADP + Orthophosphate + 1-(5'-Phosphoribosyl)-5-amino-4-(N-succinocarboxamide)-imidazole (R04591, EC 6.3.2.6). Catalysed by phosphoribosylaminoimidazole-succinocarboxamide synthase: DDD_2972.
- 1-(5'-Phosphoribosyl)-5-amino-4-(N-succinocarboxamide)-imidazole <=> 1-(5'-Phosphoribosyl)-5-amino-4-imidazolecarboxamide. 1-(5'-Phosphoribosyl)-5-amino-4-(N-succinocarboxamide)-imidazole <=> Fumarate + 1-(5'-Phosphoribosyl)-5-amino-4-imidazolecarboxamide (R04559, EC 4.3.2.2). Catalysed by adenylosuccinate lyase: purB (DDD_2431).
- 1-(5'-Phosphoribosyl)-5-amino-4-imidazolecarboxamide <=> 1-(5'-Phosphoribosyl)-5-formamido-4-imidazolecarboxamide. 10-Formyltetrahydrofolate + 1-(5'-Phosphoribosyl)-5-amino-4-imidazolecarboxamide <=> Tetrahydrofolate + 1-(5'-Phosphoribosyl)-5-formamido-4-imidazolecarboxamide (R04560, EC 2.1.2.3). Catalysed by phosphoribosylaminoimidazolecarboxamide formyltransferase / IMP cyclohydrolase: purH.
- 2-Octaprenyl-6-methoxy-1,4-benzoquinone <=> 2-Octaprenyl-3-methyl-6-methoxy-1,4-benzoquinone. 2-Octaprenyl-6-methoxy-1,4-benzoquinone + S-Adenosyl-L-methionine <=> 2-Octaprenyl-3-methyl-6-methoxy-1,4-benzoquinone + S-Adenosyl-L-homocysteine (R04990). Catalysed by demethylmenaquinone methyltransferase / 2-methoxy-6-polyprenyl-1,4-benzoquinol methylase: ubiE.
- Sucrose <=> D-Fructose. Sucrose + H2O <=> D-Fructose + D-Glucose (R00801, EC 3.2.1.20). Catalysed by alpha-glucosidase: DDD_0786.
- (S)-3-Methyl-2-oxopentanoic acid + Enzyme N6-(lipoyl)lysine <=> [Dihydrolipoyllysine-residue (2-methylpropanoyl)transferase] S-(2-methylbutanoyl)dihydrolipoyllysine + CO2 (R04225, EC 1.2.4.4). Catalysed by 2-oxoisovalerate dehydrogenase E1 component: DDD_2200, DDD_3159.
- Prephytoene diphosphate <=> all-trans-Phytoene + Diphosphate (R07270, EC 2.5.1.32). Catalysed by 15-cis-phytoene synthase: crtB.
- Enzyme N6-(dihydrolipoyl)lysine + NAD+ <=> Enzyme N6-(lipoyl)lysine + NADH + H+ (R07618, EC 1.8.1.4). Catalysed by dihydrolipoyl dehydrogenase: lpdA2, lpd.

Modules complete in this genome
- Lysine biosynthesis, DAP aminotransferase pathway, aspartate => lysine (M00527)
- Tryptophan biosynthesis, chorismate => tryptophan (M00023)
- C10-C20 isoprenoid biosynthesis, bacteria (M00364)
- Histidine biosynthesis, PRPP => histidine (M00026)
- Threonine biosynthesis, aspartate => homoserine => threonine (M00018)
- Heme biosynthesis, plants and bacteria, glutamate => heme (M00121)
- Lycopene biosynthesis, geranylgeranyl-PP => lycopene (M00097)
- dTDP-L-Rha biosynthesis, Glc-1P => dTDP-L-Rha (M00793)
- Zeaxanthin biosynthesis, lycopene => beta-carotene => zeaxanthin (M01045)

Related pathways
- Glycolysis / Gluconeogenesis; Citrate cycle (TCA cycle); Pentose phosphate pathway; Ascorbate and aldarate metabolism; Mycolic acid biosynthesis; Ubiquinone and other terpenoid-quinone biosynthesis; Arginine biosynthesis; Purine metabolism; Alanine, aspartate and glutamate metabolism; Glycine, serine and threonine metabolism; Monobactam biosynthesis; Cysteine and methionine metabolism; Valine, leucine and isoleucine degradation; Valine, leucine and isoleucine biosynthesis; Lysine biosynthesis; Penicillin and cephalosporin biosynthesis; Histidine metabolism; Tryptophan metabolism; Phenylalanine, tyrosine and tryptophan biosynthesis; Novobiocin biosynthesis; Cyanoamino acid metabolism; Starch and sucrose metabolism; Streptomycin biosynthesis; Polyketide sugar unit biosynthesis; Acarbose and validamycin biosynthesis; Glycerophospholipid metabolism; alpha-Linolenic acid metabolism; Glyoxylate and dicarboxylate metabolism; Butanoate metabolism; Riboflavin metabolism; Pantothenate and CoA biosynthesis; Porphyrin metabolism; Terpenoid backbone biosynthesis; Carotenoid biosynthesis; Biosynthesis of various plant secondary metabolites
